Reactions with no subsystem in an organism or community that the file does not name (part 2 of 4)
Subsystem of allOutput (diCenzo-GC/S_meliloti_pSymA_swapping), a genome-scale metabolic model of an organism or community that the file does not name. It holds 454 reactions and 432 genes.

reaction | equation | compartment | EC | gene rule | PMID
isopentadecanoyl-CDPdiacylglycerol-serine O-phosphatidyltransferase | L-Serine + CDP-1,2-diisopentadecanoylglycerol -> H+ + CMP + Diisopentadecanoylphosphatidylserine | cytosol | 2.7.8.8 | smc00552 or (smc00552 or (Annotated_BL225C.CDS.4598)) | -
isopentadecanoyl-phosphatidylserine decarboxylase | 2 H+ + Diisopentadecanoylphosphatidylserine <-> CO2 + Diisopentadecanoylphosphatidylethanolamine | cytosol | 4.1.1.65 | smc00551 or (smc00551) | -
isopentadecanoyl-CDPdiacylglycerol:sn-glycerol-3-phosphate 3-phosphatidyltransferase | Glycerol-3-phosphate + CDP-1,2-diisopentadecanoylglycerol <-> CMP + Diisopentadecanoylphosphatidylglycerophosphate | cytosol | 2.7.8.5 | (smc02159 or smc00601) or ((smc02159 or smc00601)) | -
isopentadecanoyl-Phosphatidylglycerophosphate phosphohydrolase | H2O + Diisopentadecanoylphosphatidylglycerophosphate -> H+ + Phosphate + Diisopentadecanoylphosphatidylglycerol | cytosol | 3.1.3.27 | smc04406 or (smc04406) | -
isopentadecanoyl-Diacylglycerol kinase | ATP + 1,2-Diisopentadecanoyl-sn-glycerol <-> ADP + 1,2-diisopentadecanoyl-sn-glycerol 3-phosphate | cytosol | 2.7.1.107 | smc04213 or smc04213 | -
FACOAL160(ISO) | CoA + H+ + ATP + fa6 -> PPi + AMP + fa6coa | cytosol | 6.2.1.3 | (smc00592 or smc02162 or smc00965 or smc00261) or ((smc00592 or smc02162 or smc00965 or smc00261)) | -
isohexadecanoyl-glycerol-3-phosphate O-acyltransferase | Glycerol-3-phosphate + fa6coa -> CoA + 1-isohexadecanoyl-sn-glycerol 3-phosphate | cytosol | 2.3.1.15 | (smc01362 and smc01784) or ((smc01362 and smc01784)) | -
isohexadecanoyl-1-acylglycerol-3-phosphate O-acyltransferase | fa6coa + 1-isohexadecanoyl-sn-glycerol 3-phosphate -> CoA + 1,2-diisohexadecanoyl-sn-glycerol 3-phosphate | cytosol | 2.3.1.51 | (smc02158 or smc01116) or ((smc02158 or smc01116)) | -
isohexadecanoyl-phosphatidate cytidylyltransferase | CTP + 1,2-diisohexadecanoyl-sn-glycerol 3-phosphate <-> PPi + CDP-1,2-diisohexadecanoylglycerol | cytosol | 2.7.7.41 | (smc02157 or smc02096) or ((smc02157 or smc02096)) | -
isohexadecanoyl-CDPdiacylglycerol-serine O-phosphatidyltransferase | L-Serine + CDP-1,2-diisohexadecanoylglycerol -> H+ + CMP + Diisohexadecanoylphosphatidylserine | cytosol | 2.7.8.8 | smc00552 or (smc00552 or (Annotated_BL225C.CDS.4598)) | -
isohexadecanoyl-phosphatidylserine decarboxylase | 2 H+ + Diisohexadecanoylphosphatidylserine <-> CO2 + Diisohexadecanoylphosphatidylethanolamine | cytosol | 4.1.1.65 | smc00551 or (smc00551) | -
isohexadecanoyl-CDPdiacylglycerol:sn-glycerol-3-phosphate 3-phosphatidyltransferase | Glycerol-3-phosphate + CDP-1,2-diisohexadecanoylglycerol <-> CMP + Diisohexadecanoylphosphatidylglycerophosphate | cytosol | 2.7.8.5 | (smc02159 or smc00601) or ((smc02159 or smc00601)) | -
isohexadecanoyl-Phosphatidylglycerophosphate phosphohydrolase | H2O + Diisohexadecanoylphosphatidylglycerophosphate -> H+ + Phosphate + Diisohexadecanoylphosphatidylglycerol | cytosol | 3.1.3.27 | smc04406 or (smc04406) | -
isohexadecanoyl-Diacylglycerol kinase | ATP + 1,2-Diisohexadecanoyl-sn-glycerol <-> ADP + 1,2-diisohexadecanoyl-sn-glycerol 3-phosphate | cytosol | 2.7.1.107 | smc04213 or smc04213 | -
FACOAL170(anteiso) | CoA + H+ + ATP + fa12 -> PPi + AMP + fa12coa | cytosol | 6.2.1.3 | (smc00592 or smc02162 or smc00965 or smc00261) or ((smc00592 or smc02162 or smc00965 or smc00261)) | -
anteisoheptadecanoyl-glycerol-3-phosphate O-acyltransferase | Glycerol-3-phosphate + fa12coa -> CoA + 1-anteisoheptadecanoyl-sn-glycerol 3-phosphate | cytosol | 2.3.1.15 | (smc01362 and smc01784) or ((smc01362 and smc01784)) | -
anteisoheptadecanoyl-1-acylglycerol-3-phosphate O-acyltransferase | fa12coa + 1-anteisoheptadecanoyl-sn-glycerol 3-phosphate -> CoA + 1,2-dianteisoheptadecanoyl-sn-glycerol 3-phosphate | cytosol | 2.3.1.51 | (smc02158 or smc01116) or ((smc02158 or smc01116)) | -
anteisoheptadecanoyl-phosphatidate cytidylyltransferase | CTP + 1,2-dianteisoheptadecanoyl-sn-glycerol 3-phosphate <-> PPi + CDP-1,2-dianteisoheptadecanoylglycerol | cytosol | 2.7.7.41 | (smc02157 or smc02096) or ((smc02157 or smc02096)) | -
anteisoheptadecanoyl-CDPdiacylglycerol-serine O-phosphatidyltransferase | L-Serine + CDP-1,2-dianteisoheptadecanoylglycerol -> H+ + CMP + Dianteisoheptadecanoylphosphatidylserine | cytosol | 2.7.8.8 | smc00552 or (smc00552 or (Annotated_BL225C.CDS.4598)) | -
anteisoheptadecanoyl-phosphatidylserine decarboxylase | 2 H+ + Dianteisoheptadecanoylphosphatidylserine <-> CO2 + Dianteisoheptadecanoylphosphatidylethanolamine | cytosol | 4.1.1.65 | smc00551 or (smc00551) | -
anteisoheptadecanoyl-CDPdiacylglycerol:sn-glycerol-3-phosphate 3-phosphatidyltransferase | Glycerol-3-phosphate + CDP-1,2-dianteisoheptadecanoylglycerol <-> CMP + Dianteisoheptadecanoylphosphatidylglycerophosphate | cytosol | 2.7.8.5 | (smc02159 or smc00601) or ((smc02159 or smc00601)) | -
anteisoheptadecanoyl-Phosphatidylglycerophosphate phosphohydrolase | H2O + Dianteisoheptadecanoylphosphatidylglycerophosphate -> H+ + Phosphate + Dianteisoheptadecanoylphosphatidylglycerol | cytosol | 3.1.3.27 | smc04406 or (smc04406) | -
anteisoheptadecanoyl-Diacylglycerol kinase | ATP + 1,2-Dianteisoheptadecanoyl-sn-glycerol <-> ADP + 1,2-dianteisoheptadecanoyl-sn-glycerol 3-phosphate | cytosol | 2.7.1.107 | smc04213 or smc04213 | -
FACOAL170(ISO) | CoA + H+ + ATP + fa11 -> PPi + AMP + fa11coa | cytosol | 6.2.1.3 | (smc00592 or smc02162 or smc00965 or smc00261) or ((smc00592 or smc02162 or smc00965 or smc00261)) | -
isoheptadecanoyl-glycerol-3-phosphate O-acyltransferase | Glycerol-3-phosphate + fa11coa -> CoA + 1-isoheptadecanoyl-sn-glycerol 3-phosphate | cytosol | 2.3.1.15 | (smc01362 and smc01784) or ((smc01362 and smc01784)) | -
isoheptadecanoyl-1-acylglycerol-3-phosphate O-acyltransferase | fa11coa + 1-isoheptadecanoyl-sn-glycerol 3-phosphate -> CoA + 1,2-diisoheptadecanoyl-sn-glycerol 3-phosphate | cytosol | 2.3.1.51 | (smc02158 or smc01116) or ((smc02158 or smc01116)) | -
isoheptadecanoyl-phosphatidate cytidylyltransferase | CTP + 1,2-diisoheptadecanoyl-sn-glycerol 3-phosphate <-> PPi + CDP-1,2-diisoheptadecanoylglycerol | cytosol | 2.7.7.41 | (smc02157 or smc02096) or ((smc02157 or smc02096)) | -
isoheptadecanoyl-CDPdiacylglycerol-serine O-phosphatidyltransferase | L-Serine + CDP-1,2-diisoheptadecanoylglycerol -> H+ + CMP + Diisoheptadecanoylphosphatidylserine | cytosol | 2.7.8.8 | smc00552 or (smc00552 or (Annotated_BL225C.CDS.4598)) | -
isoheptadecanoyl-phosphatidylserine decarboxylase | 2 H+ + Diisoheptadecanoylphosphatidylserine <-> CO2 + Diisoheptadecanoylphosphatidylethanolamine | cytosol | 4.1.1.65 | smc00551 or (smc00551) | -
isoheptadecanoyl-CDPdiacylglycerol:sn-glycerol-3-phosphate 3-phosphatidyltransferase | Glycerol-3-phosphate + CDP-1,2-diisoheptadecanoylglycerol <-> CMP + Diisoheptadecanoylphosphatidylglycerophosphate | cytosol | 2.7.8.5 | (smc02159 or smc00601) or ((smc02159 or smc00601)) | -
isoheptadecanoyl-Phosphatidylglycerophosphate phosphohydrolase | H2O + Diisoheptadecanoylphosphatidylglycerophosphate -> H+ + Phosphate + Diisoheptadecanoylphosphatidylglycerol | cytosol | 3.1.3.27 | smc04406 or (smc04406) | -
isoheptadecanoyl-Diacylglycerol kinase | ATP + 1,2-Diisoheptadecanoyl-sn-glycerol <-> ADP + 1,2-diisoheptadecanoyl-sn-glycerol 3-phosphate | cytosol | 2.7.1.107 | smc04213 or smc04213 | -
MECDPDH | NADH + H+ + 2-C-methyl-D-erythritol2-4-cyclodiphosphate -> NAD + H2O + 1-Hydroxy-2-methyl-2-butenyl 4-diphosphate | cytosol | - | smc03888 or (smc03888) | -
DNA synthesis | 100 H2O + 100 ATP + 18.95 dATP + 31.05 dGTP + 18.95 TTP + 31.05 dCTP -> DNA + 100 PPi + 100 H+ + 100 Phosphate + 100 ADP | cytosol | - | (smc01231 and smc02782 and smc01567 and unknown genes and smc02802 and (smc03788 or Annotated_BL225C.CDS.11588 or smc01375) and (smc00024 or smc01910) and smc01233 and smc02069 and unknown gene and (smc03959 or smb20912) and smc02070 and smc01018 and smc01364 and (smc00617 or smc01167) and smc02905 and smc01461 and smc00415 and smc02496 and unknown gene and smc01878 and smc01761) or (smc01231 and smc02782 and smc01567 and unknown genes and smc02802 and (smc03788 or smc01375) and (smc00024 or smc01910) and smc01233 and smc02069 and unknown gene and (smc03959) and smc02070 and smc01018 and smc01364 and (smc00617 or smc01167) and smc02905 and smc01461 and smc00415 and smc02496 and unknown gene and smc01878 and smc01761) | -
iron (III) dicitrate transport via ABC system | 2 Citrate [extracellular space] + fe3 [extracellular space] + H2O [cytosol] + ATP [cytosol] -> fe3 [cytosol] + H+ [cytosol] + Phosphate [cytosol] + ADP [cytosol] + 2 Citrate [cytosol] | several | - | Annotated_BL225C.CDS.13673 or ((smb21430)) | -
Citrate oxaloacetate-lyase ((pro-3S)-CH2COO- -->acetate) | Citrate <-> Acetate + Oxaloacetate | cytosol | 4.1.3.6 | smc03793 or smc03793 | -
Nod factor backbone deacetylase | H2O + cpdNFIM4 <-> H+ + Acetate + cpdNFIM5 | cytosol | - | Annotated_BL225C.CDS.11572 | -
rhizobactin 1021 synthase | Decanoate + 2 cpdRHBC3 <-> 2 Acetate + cpdRHBC4 | cytosol | - | Annotated_BL225C.CDS.10890 | -
Nod factor acetyltransferase | Acetyl-CoA + cpdNFIM5 <-> CoA + H+ + cpdNFIM6 | cytosol | - | Annotated_BL225C.CDS.11504 | -
Nod factor acyltransferase | cpdNFIM1 + cpdNFIM6 <-> ACP + cpdNFIM7 | cytosol | - | Annotated_BL225C.CDS.11573 | -
2-methylbutanoyl-CoA:[acyl-carrier-protein] transferase | 2-Methylbutyryl-CoA + ACP -> CoA + 2-methylbutyryl-ACP | cytosol | 2.3.1.0 | smc00571 or (smc00571) | -
4-methyl-3-oxo-hexanoyl-ACP:malonyl-[acyl-carrier-protein] C-acyltransferase (decarboxylating) | H+ + Malonyl-acyl-carrierprotein- + 2-methylbutyryl-ACP -> CO2 + ACP + 4-methyl-3-oxo-hexanoyl-ACP | cytosol | 2.3.1.0 | ((smc01785 and (smc00574 or smc04273 or smc04275)) or smc00327) or (((smc01785 and (smc00574 or smc04273 or smc04275)) or smc00327)) | -
3-methylbutanoyl-CoA:[acyl-carrier-protein] transferase | Isovaleryl-CoA + ACP -> CoA + isovaleryl-ACP | cytosol | 2.3.1.0 | unknown gene | -
3-methylbutanoyl-ACP:malonyl-[acyl-carrier-protein] C-acyltransferase (decarboxylating) | H+ + Malonyl-acyl-carrierprotein- + isovaleryl-ACP -> CO2 + ACP + 5-methyl-3-oxo-hexanoyl-ACP | cytosol | 2.3.1.0 | ((smc01785 and (smc00574 or smc04273 or smc04275)) or smc00327) or (((smc01785 and (smc00574 or smc04273 or smc04275)) or smc00327)) | -
acyl-[acyl-carrier-protein] synthetase  (n-C14:1) | tetradecenoate + H+ + ATP + ACP -> PPi + AMP + Tetradecenoyl-ACP | cytosol | 6.2.1.20 | unknown gene | -
3-oxoacyl-[acyl-carrier-protein] synthase (n-C16:1) | H+ + Malonyl-acyl-carrierprotein- + Tetradecenoyl-ACP -> CO2 + ACP + 3-oxo-cis-palm-9-eoyl-[acyl-carrier protein] | cytosol | 2.3.1.41 | Annotated_BL225C.CDS.11559 and Annotated_BL225C.CDS.11558 | -
acyl-[acyl-carrier-protein] synthetase  (n-C18:1) | H+ + ATP + ACP + octadecenoate <-> PPi + AMP + Octadecenoyl-ACP | cytosol | 6.2.1.20 | unknown gene | -
1-octadec-7-enoyl-sn-glycerol 3-phosphate O-acyltransferase (n-C18:1) | Octadecenoyl-ACP + 1-octadec-11-enoyl-sn-glycerol 3-phosphate -> ACP + 1,2-dioctadec-11-enoyl-sn-glycerol 3-phosphate | cytosol | 2.3.1.51 | (smc02158 or smc01116) or ((smc02158 or smc01116)) | -
1-tetradecanoyl-sn-glycerol 3-phosphate O-acyltransferase (n-C14:0) | Myristoyl-ACP + 1-tetradecanoyl-sn-glycerol 3-phosphate <-> ACP + 1,2-ditetradecanoyl-sn-glycerol 3-phosphate | cytosol | 2.3.1.51 | (smc02158 or smc01116) or ((smc02158 or smc01116)) | -
1-octadecanoyl-sn-glycerol 3-phosphate O-acyltransferase (n-C18:0) | Octadecanoyl-ACP + 1-octadecanoyl-sn-glycerol 3-phosphate <-> ACP + 1,2-dioctadecanoyl-sn-glycerol 3-phosphate | cytosol | 2.3.1.51 | (smc02158 or smc01116) or ((smc02158 or smc01116)) | -
C180SN | 16 NADP + 8 H2O + 7 CO2 + 7 ACP + Octadecanoyl-ACP -> 16 NADPH + 23 H+ + Acetoacetyl-ACP + 7 Malonyl-acyl-carrierprotein- | cytosol | - | unknown gene | -
4-methyl-hexanoyl-ACP:malonyl-[acyl-carrier-protein] C-acyltransferase (decarboxylating) | H+ + Malonyl-acyl-carrierprotein- + 4-methyl-hexanoyl-ACP -> CO2 + ACP + 6-methyl-3-oxo-octanoyl-ACP | cytosol | 2.3.1.0 | ((smc01785 and (smc00574 or smc04273 or smc04275)) or smc00327) or (((smc01785 and (smc00574 or smc04273 or smc04275)) or smc00327)) | -
Lyso-ornithine lipid biosynthesis | Ornithine + 3-Hydroxyoctodecanoyl-ACP <-> ACP + cpdOLi | cytosol | - | smc01127 or smc01127 | -
Ornithine lipid biosynthesis | trans-Octodec-2-enoyl-ACP + cpdOLi <-> cpdOL + ACP | cytosol | - | smc01116 or smc01116 | -
6-methyl-3-oxo-octanoyl-ACP:NADP+ oxidoreductase | NADPH + H+ + 6-methyl-3-oxo-octanoyl-ACP <-> NADP + 6-methyl-3-hydroxy-octanoyl-ACP | cytosol | 1.1.1.0 | (smc02522 or smc00778 or smc00264 or Annotated_BL225C.CDS.12239 or Annotated_BL225C.CDS.11895 or Annotated_BL225C.CDS.11781 or smc02037 or smc00372 or smc01157 or smc00136 or smc01571 or smc00572 or smc04391 or smc02041 or Annotated_BL225C.CDS.13631 or Annotated_BL225C.CDS.11763 or Annotated_BL225C.CDS.13170 or smc01991 or Annotated_BL225C.CDS.11895 or smc00268 or smc00880) or ((smc02522 or smc00778 or smc00264 or (smb20871) or smc02037 or smc00372 or smc01157 or smc00136 or smc01571 or smc00572 or smc04391 or smc02041 or (smb21474) or (smb20210) or smc01991 or smc00268 or smc00880) or (Annotated_BL225C.CDS.10952 or Annotated_BL225C.CDS.11645 or Annotated_BL225C.CDS.3958)) | -
6-methyl-3-hydroxy-octanoyl-ACP hydro-lyase | 6-methyl-3-hydroxy-octanoyl-ACP <-> H2O + 6-methyl-trans-oct-2-enoyl-ACP | cytosol | 4.2.1.0 | (smc02092 or smc04277) or (smc02092 or smc04277) | -
6-methyl-trans-oct-2-enoyl-ACP:NADP+ oxidoreductase (A-specific) | NADPH + H+ + 6-methyl-trans-oct-2-enoyl-ACP -> NADP + 6-methyl-octanoyl-ACP | cytosol | 1.3.1.0 | Annotated_BL225C.CDS.12904 or ((smb20493)) | -
6-methyl-octanoyl-ACP:malonyl-[acyl-carrier-protein] C-acyltransferase (decarboxylating) | H+ + Malonyl-acyl-carrierprotein- + 6-methyl-octanoyl-ACP -> CO2 + ACP + 8-methyl-3-oxo-decanoyl-ACP | cytosol | 2.3.1.0 | ((smc01785 and (smc00574 or smc04273 or smc04275)) or smc00327) or (((smc01785 and (smc00574 or smc04273 or smc04275)) or smc00327)) | -
8-methyl-3-oxo-decanoyl-ACP:NADP+ oxidoreductase | NADPH + H+ + 8-methyl-3-oxo-decanoyl-ACP <-> NADP + 8-methyl-3-hydroxy-decanoyl-ACP | cytosol | 1.1.1.0 | (smc02522 or smc00778 or smc00264 or Annotated_BL225C.CDS.12239 or Annotated_BL225C.CDS.11895 or Annotated_BL225C.CDS.11781 or smc02037 or smc00372 or smc01157 or smc00136 or smc01571 or smc00572 or smc04391 or smc02041 or Annotated_BL225C.CDS.13631 or Annotated_BL225C.CDS.11763 or Annotated_BL225C.CDS.13170 or smc01991 or Annotated_BL225C.CDS.11895 or smc00268 or smc00880) or ((smc02522 or smc00778 or smc00264 or (smb20871) or smc02037 or smc00372 or smc01157 or smc00136 or smc01571 or smc00572 or smc04391 or smc02041 or (smb21474) or (smb20210) or smc01991 or smc00268 or smc00880) or (Annotated_BL225C.CDS.10952 or Annotated_BL225C.CDS.11645 or Annotated_BL225C.CDS.3958)) | -
8-methyl-3-hydroxy-decanoyl-ACP hydro-lyase | 8-methyl-3-hydroxy-decanoyl-ACP <-> H2O + 8-methyl-trans-dec-2-enoyl-ACP | cytosol | 4.2.1.0 | (smc02092 or smc04277) or (smc02092 or smc04277) | -
8-methyl-trans-dec-2-enoyl-ACP:NADP+ oxidoreductase (A-specific) | NADPH + H+ + 8-methyl-trans-dec-2-enoyl-ACP -> NADP + 8-methyl-decanoyl-ACP | cytosol | 1.3.1.0 | Annotated_BL225C.CDS.12904 or ((smb20493)) | -
8-methyl-decanoyl-ACP:malonyl-[acyl-carrier-protein] C-acyltransferase (decarboxylating) | H+ + Malonyl-acyl-carrierprotein- + 8-methyl-decanoyl-ACP -> CO2 + ACP + 10-methyl-3-oxo-dodecanoyl-ACP | cytosol | 2.3.1.0 | ((smc01785 and (smc00574 or smc04273 or smc04275)) or smc00327) or (((smc01785 and (smc00574 or smc04273 or smc04275)) or smc00327)) | -
10-methyl-3-oxo-dodecanoyl-ACP:NADP+ oxidoreductase | NADPH + H+ + 10-methyl-3-oxo-dodecanoyl-ACP <-> NADP + 10-methyl-3-hydroxy-dodecanoyl-ACP | cytosol | 1.1.1.0 | (smc02522 or smc00778 or smc00264 or Annotated_BL225C.CDS.12239 or Annotated_BL225C.CDS.11895 or Annotated_BL225C.CDS.11781 or smc02037 or smc00372 or smc01157 or smc00136 or smc01571 or smc00572 or smc04391 or smc02041 or Annotated_BL225C.CDS.13631 or Annotated_BL225C.CDS.11763 or Annotated_BL225C.CDS.13170 or smc01991 or Annotated_BL225C.CDS.11895 or smc00268 or smc00880) or ((smc02522 or smc00778 or smc00264 or (smb20871) or smc02037 or smc00372 or smc01157 or smc00136 or smc01571 or smc00572 or smc04391 or smc02041 or (smb21474) or (smb20210) or smc01991 or smc00268 or smc00880) or (Annotated_BL225C.CDS.10952 or Annotated_BL225C.CDS.11645 or Annotated_BL225C.CDS.3958)) | -
10-methyl-3-hydroxy-dodecanoyl-ACP hydro-lyase | 10-methyl-3-hydroxy-dodecanoyl-ACP <-> H2O + 10-methyl-trans-dodec-2-enoyl-ACP | cytosol | 4.2.1.0 | (smc02092 or smc04277) or (smc02092 or smc04277) | -
10-methyl-trans-dodec-2-enoyl-ACP:NADP+ oxidoreductase (A-specific) | NADPH + H+ + 10-methyl-trans-dodec-2-enoyl-ACP -> NADP + 10-methyl-dodecanoyl-ACP | cytosol | 1.3.1.0 | Annotated_BL225C.CDS.12904 or ((smb20493)) | -
10-methyl-dodecanoyl-ACP:malonyl-[acyl-carrier-protein] C-acyltransferase (decarboxylating) | H+ + Malonyl-acyl-carrierprotein- + 10-methyl-dodecanoyl-ACP -> CO2 + ACP + 12-methyl-3-oxo-tetra-decanoyl-ACP | cytosol | 2.3.1.0 | ((smc01785 and (smc00574 or smc04273 or smc04275)) or smc00327) or (((smc01785 and (smc00574 or smc04273 or smc04275)) or smc00327)) | -
12-methyl-3-oxo-tetra-decanoyl-ACP:NADP+ oxidoreductase | NADPH + H+ + 12-methyl-3-oxo-tetra-decanoyl-ACP <-> NADP + 12-methyl-3-hydroxy-tetra-decanoyl-ACP | cytosol | 1.1.1.0 | (smc02522 or smc00778 or smc00264 or Annotated_BL225C.CDS.12239 or Annotated_BL225C.CDS.11895 or Annotated_BL225C.CDS.11781 or smc02037 or smc00372 or smc01157 or smc00136 or smc01571 or smc00572 or smc04391 or smc02041 or Annotated_BL225C.CDS.13631 or Annotated_BL225C.CDS.11763 or Annotated_BL225C.CDS.13170 or smc01991 or Annotated_BL225C.CDS.11895 or smc00268 or smc00880) or ((smc02522 or smc00778 or smc00264 or (smb20871) or smc02037 or smc00372 or smc01157 or smc00136 or smc01571 or smc00572 or smc04391 or smc02041 or (smb21474) or (smb20210) or smc01991 or smc00268 or smc00880) or (Annotated_BL225C.CDS.10952 or Annotated_BL225C.CDS.11645 or Annotated_BL225C.CDS.3958)) | -
12-methyl-3-hydroxy-tetra-decanoyl-ACP hydro-lyase | 12-methyl-3-hydroxy-tetra-decanoyl-ACP <-> H2O + 12-methyl-trans-tetra-dec-2-enoyl-ACP | cytosol | 4.2.1.0 | (smc02092 or smc04277) or (smc02092 or smc04277) | -
12-methyl-trans-tetra-dec-2-enoyl-ACP:NADP+ oxidoreductase (A-specific) | NADPH + H+ + 12-methyl-trans-tetra-dec-2-enoyl-ACP -> NADP + 12-methyl-tetra-decanoyl-ACP | cytosol | 1.3.1.0 | Annotated_BL225C.CDS.12904 or ((smb20493)) | -
12-methyl-tetra-decanoyl-ACP:malonyl-[acyl-carrier-protein] C-acyltransferase (decarboxylating) | H+ + Malonyl-acyl-carrierprotein- + 12-methyl-tetra-decanoyl-ACP -> CO2 + ACP + 14-methyl-3-oxo-hexa-decanoyl-ACP | cytosol | 2.3.1.0 | ((smc01785 and (smc00574 or smc04273 or smc04275)) or smc00327) or (((smc01785 and (smc00574 or smc04273 or smc04275)) or smc00327)) | -
14-methyl-3-oxo-hexa-decanoyl-ACP:NADP+ oxidoreductase | NADPH + H+ + 14-methyl-3-oxo-hexa-decanoyl-ACP <-> NADP + 14-methyl-3-hydroxy-hexa-decanoyl-ACP | cytosol | 1.1.1.0 | (smc02522 or smc00778 or smc00264 or Annotated_BL225C.CDS.12239 or Annotated_BL225C.CDS.11895 or Annotated_BL225C.CDS.11781 or smc02037 or smc00372 or smc01157 or smc00136 or smc01571 or smc00572 or smc04391 or smc02041 or Annotated_BL225C.CDS.13631 or Annotated_BL225C.CDS.11763 or Annotated_BL225C.CDS.13170 or smc01991 or Annotated_BL225C.CDS.11895 or smc00268 or smc00880) or ((smc02522 or smc00778 or smc00264 or (smb20871) or smc02037 or smc00372 or smc01157 or smc00136 or smc01571 or smc00572 or smc04391 or smc02041 or (smb21474) or (smb20210) or smc01991 or smc00268 or smc00880) or (Annotated_BL225C.CDS.10952 or Annotated_BL225C.CDS.11645 or Annotated_BL225C.CDS.3958)) | -
14-methyl-3-hydroxy-hexa-decanoyl-ACP hydro-lyase | 14-methyl-3-hydroxy-hexa-decanoyl-ACP <-> H2O + 14-methyl-trans-hexa-dec-2-enoyl-ACP | cytosol | 4.2.1.0 | (smc02092 or smc04277) or (smc02092 or smc04277) | -
14-methyl-trans-hexa-dec-2-enoyl-ACP:NADP+ oxidoreductase (A-specific) | NADPH + H+ + 14-methyl-trans-hexa-dec-2-enoyl-ACP -> NADP + 14-methyl-hexa-decanoyl-ACP | cytosol | 1.3.1.0 | Annotated_BL225C.CDS.12904 or ((smb20493)) | -
14-methyl-hexa-decanoyl-ACP:[acyl-carrier-protein] transferase | CoA + 14-methyl-hexa-decanoyl-ACP -> fa12coa + ACP | cytosol | 2.3.1.0 | unknown gene | -
14-methyl-trans-hexa-dec-2-enoyl-ACP:NAD+ oxidoreductase (A-specific) | NADH + H+ + 14-methyl-trans-hexa-dec-2-enoyl-ACP -> NAD + 14-methyl-hexa-decanoyl-ACP | cytosol | 1.3.1.0 | (smc00005 or smc00326) or ((smc00005 or smc00326) or (Annotated_BL225C.CDS.11282)) | -
12-methyl-trans-tetra-dec-2-enoyl-ACP:NAD+ oxidoreductase (A-specific) | NADH + H+ + 12-methyl-trans-tetra-dec-2-enoyl-ACP -> NAD + 12-methyl-tetra-decanoyl-ACP | cytosol | 1.3.1.0 | (smc00005 or smc00326) or ((smc00005 or smc00326) or (Annotated_BL225C.CDS.11282)) | -
10-methyl-trans-dodec-2-enoyl-ACP:NAD+ oxidoreductase (A-specific) | NADH + H+ + 10-methyl-trans-dodec-2-enoyl-ACP -> NAD + 10-methyl-dodecanoyl-ACP | cytosol | 1.3.1.0 | (smc00005 or smc00326) or ((smc00005 or smc00326) or (Annotated_BL225C.CDS.11282)) | -
8-methyl-trans-dec-2-enoyl-ACP:NAD+ oxidoreductase (A-specific) | NADH + H+ + 8-methyl-trans-dec-2-enoyl-ACP -> NAD + 8-methyl-decanoyl-ACP | cytosol | 1.3.1.0 | (smc00005 or smc00326) or ((smc00005 or smc00326) or (Annotated_BL225C.CDS.11282)) | -
6-methyl-trans-oct-2-enoyl-ACP:NAD+ oxidoreductase (A-specific) | NADH + H+ + 6-methyl-trans-oct-2-enoyl-ACP -> NAD + 6-methyl-octanoyl-ACP | cytosol | 1.3.1.0 | (smc00005 or smc00326) or ((smc00005 or smc00326) or (Annotated_BL225C.CDS.11282)) | -
5-methyl-hexanoyl-ACP:malonyl-[acyl-carrier-protein] C-acyltransferase (decarboxylating) | H+ + Malonyl-acyl-carrierprotein- + 5-methyl-hexanoyl-ACP -> CO2 + ACP + 7-methyl-3-oxo-octanoyl-ACP | cytosol | 2.3.1.0 | ((smc01785 and (smc00574 or smc04273 or smc04275)) or smc00327) or (((smc01785 and (smc00574 or smc04273 or smc04275)) or smc00327)) | -
7-methyl-3-oxo-octanoyl-ACP:NADP+ oxidoreductase | NADPH + H+ + 7-methyl-3-oxo-octanoyl-ACP <-> NADP + 7-methyl-3-hydroxy-octanoyl-ACP | cytosol | 1.1.1.0 | (smc02522 or smc00778 or smc00264 or Annotated_BL225C.CDS.12239 or Annotated_BL225C.CDS.11895 or Annotated_BL225C.CDS.11781 or smc02037 or smc00372 or smc01157 or smc00136 or smc01571 or smc00572 or smc04391 or smc02041 or Annotated_BL225C.CDS.13631 or Annotated_BL225C.CDS.11763 or Annotated_BL225C.CDS.13170 or smc01991 or Annotated_BL225C.CDS.11895 or smc00268 or smc00880) or ((smc02522 or smc00778 or smc00264 or (smb20871) or smc02037 or smc00372 or smc01157 or smc00136 or smc01571 or smc00572 or smc04391 or smc02041 or (smb21474) or (smb20210) or smc01991 or smc00268 or smc00880) or (Annotated_BL225C.CDS.10952 or Annotated_BL225C.CDS.11645 or Annotated_BL225C.CDS.3958)) | -
7-methyl-3-hydroxy-octanoyl-ACP hydro-lyase | 7-methyl-3-hydroxy-octanoyl-ACP <-> H2O + 7-methyl-trans-oct-2-enoyl-ACP | cytosol | 4.2.1.0 | (smc02092 or smc04277) or (smc02092 or smc04277) | -
7-methyl-trans-oct-2-enoyl-ACP:NADP+ oxidoreductase (A-specific) | NADPH + H+ + 7-methyl-trans-oct-2-enoyl-ACP -> NADP + 7-methyl-octanoyl-ACP | cytosol | 1.3.1.0 | Annotated_BL225C.CDS.12904 or ((smb20493)) | -
7-methyl-octanoyl-ACP:malonyl-[acyl-carrier-protein] C-acyltransferase (decarboxylating) | H+ + Malonyl-acyl-carrierprotein- + 7-methyl-octanoyl-ACP -> CO2 + ACP + 9-methyl-3-oxo-decanoyl-ACP | cytosol | 2.3.1.0 | ((smc01785 and (smc00574 or smc04273 or smc04275)) or smc00327) or (((smc01785 and (smc00574 or smc04273 or smc04275)) or smc00327)) | -
9-methyl-3-oxo-decanoyl-ACP:NADP+ oxidoreductase | NADPH + H+ + 9-methyl-3-oxo-decanoyl-ACP <-> NADP + 9-methyl-3-hydroxy-decanoyl-ACP | cytosol | 1.1.1.0 | (smc02522 or smc00778 or smc00264 or Annotated_BL225C.CDS.12239 or Annotated_BL225C.CDS.11895 or Annotated_BL225C.CDS.11781 or smc02037 or smc00372 or smc01157 or smc00136 or smc01571 or smc00572 or smc04391 or smc02041 or Annotated_BL225C.CDS.13631 or Annotated_BL225C.CDS.11763 or Annotated_BL225C.CDS.13170 or smc01991 or Annotated_BL225C.CDS.11895 or smc00268 or smc00880) or ((smc02522 or smc00778 or smc00264 or (smb20871) or smc02037 or smc00372 or smc01157 or smc00136 or smc01571 or smc00572 or smc04391 or smc02041 or (smb21474) or (smb20210) or smc01991 or smc00268 or smc00880) or (Annotated_BL225C.CDS.10952 or Annotated_BL225C.CDS.11645 or Annotated_BL225C.CDS.3958)) | -
9-methyl-3-hydroxy-decanoyl-ACP hydro-lyase | 9-methyl-3-hydroxy-decanoyl-ACP <-> H2O + 9-methyl-trans-dec-2-enoyl-ACP | cytosol | 4.2.1.0 | (smc02092 or smc04277) or (smc02092 or smc04277) | -
9-methyl-trans-dec-2-enoyl-ACP:NADP+ oxidoreductase (A-specific) | NADPH + H+ + 9-methyl-trans-dec-2-enoyl-ACP -> NADP + 9-methyl-decanoyl-ACP | cytosol | 1.3.1.0 | Annotated_BL225C.CDS.12904 or ((smb20493)) | -
9-methyl-decanoyl-ACP:malonyl-[acyl-carrier-protein] C-acyltransferase (decarboxylating) | H+ + Malonyl-acyl-carrierprotein- + 9-methyl-decanoyl-ACP -> CO2 + ACP + 11-methyl-3-oxo-dodecanoyl-ACP | cytosol | 2.3.1.0 | ((smc01785 and (smc00574 or smc04273 or smc04275)) or smc00327) or (((smc01785 and (smc00574 or smc04273 or smc04275)) or smc00327)) | -
11-methyl-3-oxo-dodecanoyl-ACP:NADP+ oxidoreductase | NADPH + H+ + 11-methyl-3-oxo-dodecanoyl-ACP <-> NADP + 11-methyl-3-hydroxy-dodecanoyl-ACP | cytosol | 1.1.1.0 | (smc02522 or smc00778 or smc00264 or Annotated_BL225C.CDS.12239 or Annotated_BL225C.CDS.11895 or Annotated_BL225C.CDS.11781 or smc02037 or smc00372 or smc01157 or smc00136 or smc01571 or smc00572 or smc04391 or smc02041 or Annotated_BL225C.CDS.13631 or Annotated_BL225C.CDS.11763 or Annotated_BL225C.CDS.13170 or smc01991 or Annotated_BL225C.CDS.11895 or smc00268 or smc00880) or ((smc02522 or smc00778 or smc00264 or (smb20871) or smc02037 or smc00372 or smc01157 or smc00136 or smc01571 or smc00572 or smc04391 or smc02041 or (smb21474) or (smb20210) or smc01991 or smc00268 or smc00880) or (Annotated_BL225C.CDS.10952 or Annotated_BL225C.CDS.11645 or Annotated_BL225C.CDS.3958)) | -
11-methyl-3-hydroxy-dodecanoyl-ACP hydro-lyase | 11-methyl-3-hydroxy-dodecanoyl-ACP <-> H2O + 11-methyl-trans-dodec-2-enoyl-ACP | cytosol | 4.2.1.0 | (smc02092 or smc04277) or (smc02092 or smc04277) | -
11-methyl-trans-dodec-2-enoyl-ACP:NADP+ oxidoreductase (A-specific) | NADPH + H+ + 11-methyl-trans-dodec-2-enoyl-ACP -> NADP + 11-methyl-dodecanoyl-ACP | cytosol | 1.3.1.0 | Annotated_BL225C.CDS.12904 or ((smb20493)) | -
11-methyl-dodecanoyl-ACP:malonyl-[acyl-carrier-protein] C-acyltransferase (decarboxylating) | H+ + Malonyl-acyl-carrierprotein- + 11-methyl-dodecanoyl-ACP -> CO2 + ACP + 13-methyl-3-oxo-tetra-decanoyl-ACP | cytosol | 2.3.1.0 | ((smc01785 and (smc00574 or smc04273 or smc04275)) or smc00327) or (((smc01785 and (smc00574 or smc04273 or smc04275)) or smc00327)) | -
13-methyl-3-oxo-tetra-decanoyl-ACP:NADP+ oxidoreductase | NADPH + H+ + 13-methyl-3-oxo-tetra-decanoyl-ACP <-> NADP + 13-methyl-3-hydroxy-tetra-decanoyl-ACP | cytosol | 1.1.1.0 | (smc02522 or smc00778 or smc00264 or Annotated_BL225C.CDS.12239 or Annotated_BL225C.CDS.11895 or Annotated_BL225C.CDS.11781 or smc02037 or smc00372 or smc01157 or smc00136 or smc01571 or smc00572 or smc04391 or smc02041 or Annotated_BL225C.CDS.13631 or Annotated_BL225C.CDS.11763 or Annotated_BL225C.CDS.13170 or smc01991 or Annotated_BL225C.CDS.11895 or smc00268 or smc00880) or ((smc02522 or smc00778 or smc00264 or (smb20871) or smc02037 or smc00372 or smc01157 or smc00136 or smc01571 or smc00572 or smc04391 or smc02041 or (smb21474) or (smb20210) or smc01991 or smc00268 or smc00880) or (Annotated_BL225C.CDS.10952 or Annotated_BL225C.CDS.11645 or Annotated_BL225C.CDS.3958)) | -
13-methyl-3-hydroxy-tetra-decanoyl-ACP hydro-lyase | 13-methyl-3-hydroxy-tetra-decanoyl-ACP <-> H2O + 13-methyl-trans-tetra-dec-2-enoyl-ACP | cytosol | 4.2.1.0 | (smc02092 or smc04277) or (smc02092 or smc04277) | -
13-methyl-trans-tetra-dec-2-enoyl-ACP:NADP+ oxidoreductase (A-specific) | NADPH + H+ + 13-methyl-trans-tetra-dec-2-enoyl-ACP -> NADP + 13-methyl-tetra-decanoyl-ACP | cytosol | 1.3.1.0 | Annotated_BL225C.CDS.12904 or ((smb20493)) | -
13-methyl-tetra-decanoyl-ACP:malonyl-[acyl-carrier-protein] C-acyltransferase (decarboxylating) | H+ + Malonyl-acyl-carrierprotein- + 13-methyl-tetra-decanoyl-ACP -> CO2 + ACP + 15-methyl-3-oxo-hexa-decanoyl-ACP | cytosol | 2.3.1.0 | ((smc01785 and (smc00574 or smc04273 or smc04275)) or smc00327) or (((smc01785 and (smc00574 or smc04273 or smc04275)) or smc00327)) | -
15-methyl-3-oxo-hexa-decanoyl-ACP:NADP+ oxidoreductase | NADPH + H+ + 15-methyl-3-oxo-hexa-decanoyl-ACP <-> NADP + 15-methyl-3-hydroxy-hexa-decanoyl-ACP | cytosol | 1.1.1.0 | (smc02522 or smc00778 or smc00264 or Annotated_BL225C.CDS.12239 or Annotated_BL225C.CDS.11895 or Annotated_BL225C.CDS.11781 or smc02037 or smc00372 or smc01157 or smc00136 or smc01571 or smc00572 or smc04391 or smc02041 or Annotated_BL225C.CDS.13631 or Annotated_BL225C.CDS.11763 or Annotated_BL225C.CDS.13170 or smc01991 or Annotated_BL225C.CDS.11895 or smc00268 or smc00880) or ((smc02522 or smc00778 or smc00264 or (smb20871) or smc02037 or smc00372 or smc01157 or smc00136 or smc01571 or smc00572 or smc04391 or smc02041 or (smb21474) or (smb20210) or smc01991 or smc00268 or smc00880) or (Annotated_BL225C.CDS.10952 or Annotated_BL225C.CDS.11645 or Annotated_BL225C.CDS.3958)) | -